N-acetyl-D-galactosamine degradation in an organism or community that the file does not name
Subsystem of MAGs_co_1366 (ParkinsonLab/ChickenGIT_modeling), a genome-scale metabolic model of an organism or community that the file does not name. It holds 3 reactions and 2 genes.

reaction | equation | compartment | EC | gene rule | PMID
N-Acetyl-D-glucosamine-6-phosphate amidohydrolase | H2O + N-Acetyl-D-glucosamine 6-phosphate -> Acetate + D-Glucosamine phosphate | cytosol | 3.5.1.25, 3.5.1.80 | MAGs_co_1366_fna53_2872_1742 | -
N-Acetyl-D-galactosamine 6-phosphate amidohydrolase | H2O + N-Acetyl-D-galactosamine 6-phosphate <-> Acetate + D-Galactosamine 6-phosphate | cytosol | 3.5.1.25, 3.5.1.80 | MAGs_co_1366_fna53_2872_1742 | -
ATP:D-tagatose-6-phosphate 1-phosphotransferase | ATP + D-Tagatose 6-phosphate -> H+ + ADP + D-Tagatose 1,6-biphosphate | cytosol | 2.7.1.11 | MAGs_co_1366_fna191_1024_2094 | -

Genes: MAGs_co_1366_fna53_2872_1742, MAGs_co_1366_fna191_1024_2094